Urea cycle in Blautia hansenii VPI C7-24, DSM 20583
Subsystem of AGORA 1.03 Blautia hansenii VPI C7-24, DSM 20583, a genome-scale metabolic model of Blautia hansenii VPI C7-24, DSM 20583. It holds 6 reactions and 7 genes.

- Acetyl-CoA + L-glutamate(1-) → N-acetyl-L-glutamate(2-) + CoA + H+ in the cytosol. N-acetylglutamate synthase (EC 2.3.1.1), encoded by 537007.6.peg.1061 or 537007.6.peg.1062.
- 2-acetamido-5-oxopentanoate + NADP+ + phosphate ⇌ N-acetyl-L-gamma-glutamyl phosphate(3-) + H+ + NADPH in the cytosol. N-acetyl-g-glutamyl-phosphate reductase (EC 1.2.1.38), encoded by 537007.6.peg.1060.
- L-Glutamate 5-semialdehyde → 1-Pyrroline-5-carboxylate + H2O + H+ in the cytosol. L-Glutamate 5-Semialdehyde Dehydratase (Spontaneous), no gene assigned.
- Carbamoyl phosphate + Ornithine ⇌ L-citrulline + H+ + phosphate in the cytosol. ornithine carbamoyltransferase (EC 2.1.3.3), encoded by 537007.6.peg.2152.
- H+ + Ornithine → CO2 + Putrescine in the cytosol. Ornithine Decarboxylase (EC 4.1.1.17), encoded by 537007.6.peg.2196.
- S-Adenosylmethioninamine + Putrescine → 5-Methylthioadenosine + H+ + Spermidine in the cytosol. Spermidine Synthase (EC 2.5.1.16), encoded by 537007.6.peg.1023 or 537007.6.peg.2695.

Genes: 537007.6.peg.1061, 537007.6.peg.1062, 537007.6.peg.1060, 537007.6.peg.2152, 537007.6.peg.2196, 537007.6.peg.1023, 537007.6.peg.2695